One subsystem of I2M19 (sirno/niche_expansion_data), a genome-scale metabolic model of an organism or community that the file does not name: 10 reactions and 7 genes.
The model file names no subsystems; reactions are grouped by the subsystem or pathway that their identifiers have in BiGG, VMH, KEGG or MetaCyc, so a group may be only a fragment of its pathway.

reaction | equation | compartment | EC | gene rule | PMID
Imidazole glycerol 3 phosphate synthase | L-Glutamine + 5-[(5-phospho-1-deoxyribulos-1-ylamino)methylideneamino]-1-(5-phosphoribosyl)imidazole-4-carboxamide -> 5-Amino-1-(5-Phospho-D-ribosyl)imidazole-4-carboxamide + D-erythro-1-(Imidazol-4-yl)glycerol 3-phosphate + L-Glutamate + 2 H+ | cytosol | 2.4.2.-, 4.1.3.-, 4.3.2. | SEED_fig_6666666_304706_peg_596 | -
Imidazolonepropionase | H2O + 4-Imidazolone-5-propanoate -> N-Formimidoyl-L-glutamate | cytosol | 3.5.2, 3.5.2.7 | SEED_fig_6666666_304706_peg_803 | -
L methionine R oxide reductase  trdrd | Reduced thioredoxin + L methionine R oxide -> H2O + L-Methionine + Oxidized thioredoxin | cytosol | - | - | -
L methionine S oxide reductase  H2O2 | Hydrogen peroxide + L-Methionine -> H2O + L Methionine S oxide | cytosol | - | SEED_fig_6666666_304706_peg_333 | -
L methionine S oxide reductase  trdrd | Reduced thioredoxin + L Methionine S oxide -> H2O + L-Methionine + Oxidized thioredoxin | cytosol | 1.8.4.13, 1.8.4.14 | SEED_fig_6666666_304706_peg_333 | -
Methylmalonate semialdehyde dehydrogenase  acylating | CoA + NAD+ + S Methylmalonate semialdehyde -> CO2 + NADH + Propanoyl-CoA | cytosol | - | - | -
Ornithine carbamoyltransferase | Carbamoyl phosphate + L Ornithine <-> L-Citrulline + H+ + Phosphate | cytosol | 2.1.3.3 | SEED_fig_6666666_304706_peg_2427 | -
Phosphoribosyl AMP cyclohydrolase | H+ + H2O + 1-(5-Phosphoribosyl)-AMP -> 1-(5-Phosphoribosyl)-5-[(5-phosphoribosylamino)methylideneamino]imidazole-4-carboxamide | cytosol | 3.5.4.19 | SEED_fig_6666666_304706_peg_595 | -
Tryptophanase  L cysteine | L-Cysteine + H2O -> H+ + Hydrogen sulfide + Ammonium + Pyruvate | cytosol | 4.4.1.1, 4.4.1.28, 4.4.1.8 | SEED_fig_6666666_304706_peg_349 | -
2 keto 4 methylthiobutyrate transamination | L-Aspartate + 2-keto-4-methylthiobutyrate -> L-Methionine + Oxaloacetate | cytosol | - | SEED_fig_6666666_304706_peg_2925 | -

Genes: SEED_fig_6666666_304706_peg_596, SEED_fig_6666666_304706_peg_803, SEED_fig_6666666_304706_peg_333, SEED_fig_6666666_304706_peg_2427, SEED_fig_6666666_304706_peg_595, SEED_fig_6666666_304706_peg_349, SEED_fig_6666666_304706_peg_2925

Subsystem: Amino acids and related molecules